One subsystem of KBase model GCF_000018545.1, a genome-scale metabolic model of Sinorhizobium fredii NGR234: 9 reactions and 10 genes.
The model file names no subsystems; reactions are grouped by the subsystem or pathway that their identifiers have in BiGG, VMH, KEGG or MetaCyc, so a group may be only a fragment of its pathway.

reaction | equation | compartment | EC | gene rule | PMID
(S)-2-Aceto-2-hydroxybutanoate:NADP+ oxidoreductase (isomerizing) | 2-Aceto-2-hydroxybutanoate <-> (R)-3-Hydroxy-3-methyl-2-oxopentanoate | cytosol | 1.1.1.86, 5.4.99.3 | NGR_c19760 | -
(R)-2,3-Dihydroxy-3-methylpentanoate:NADP+ oxidoreductase (isomerizing) | NADP + 2,3-Dihydroxy-3-methylvalerate <-> NADPH + H+ + (R)-3-Hydroxy-3-methyl-2-oxopentanoate | cytosol | 1.1.1.86 | NGR_c19760 | -
L-Valine:pyruvate aminotransferase | Pyruvate + L-Valine <-> L-Alanine + 3-Methyl-2-oxobutanoate | cytosol | 2.6.1.66 | NGR_c11110 | -
acetyl-CoA:3-methyl-2-oxobutanoate C-acetyltransferase (thioester-hydrolysing, carboxymethyl-forming) | H2O + Acetyl-CoA + 3-Methyl-2-oxobutanoate -> CoA + H+ + 2-Isopropylmalate | cytosol | 2.3.3.13, 4.1.3.12 | NGR_c23460 | -
2-Isopropylmalate hydro-lyase | 2-Isopropylmalate <-> H2O + 2-Isopropylmaleate | cytosol | 4.2.1.33 | NGR_c31560 or NGR_c31400 or (NGR_c31400 and NGR_c31560) | -
3-Isopropylmalate hydro-lyase | 3-Isopropylmalate <-> H2O + 2-Isopropylmaleate | cytosol | 4.2.1.33 | NGR_c31560 or NGR_c31400 or (NGR_c31400 and NGR_c31560) | -
3-Isopropylmalate:NAD+ oxidoreductase | NAD + 3-Isopropylmalate <-> NADH + H+ + 2-isopropyl-3-oxosuccinate | cytosol | 1.1.1.85 | NGR_c33180 and NGR_c25920 and NGR_c06160 | -
(R)-2,3-Dihydroxy-3-methylpentanoate hydro-lyase | 2,3-Dihydroxy-3-methylvalerate -> H2O + 3MOP | cytosol | 4.2.1.9 | NGR_c28820 and NGR_c26420 | -
(R)-2,3-Dihydroxy-3-methylbutanoate:NADP+ oxidoreductase (isomerizing) | NADP + 2,3-Dihydroxy-isovalerate <-> NADPH + H+ + 2-Oxo-3-hydroxyisovalerate | cytosol | 1.1.1.86 | NGR_c19760 | -

Genes: NGR_c23460, NGR_c19760, NGR_c11110, NGR_c31560, NGR_c31400, NGR_c33180, NGR_c25920, NGR_c06160, NGR_c28820, NGR_c26420

Subsystem: Valine, leucine and isoleucine biosynthesis